One subsystem of Path2Models BMID000000141297, a genome-scale metabolic model of Escherichia coli O26:H11 (strain 11368 / EHEC): 19 reactions and 20 genes.
The model assigns no subsystems; reactions are grouped by the KEGG pathway of their KEGG reaction, so a group may be only a fragment of its pathway. Arrows are two-way because the pipeline did not curate directions.

reaction | equation | compartment | EC | gene rule | PMID
Biotinyl-5'-AMP:apo-[carboxylase] ligase (AMP-forming) | H(+) + AMP + Holo-[carboxylase] <=> biotinyl-5'-AMP + Apo-[carboxylase] | intracellular | 6.3.4.10, 6.3.4.11, 6.3.4.15, 6.3.4.9 | ECO26_5086 | -
biotin:CoA ligase (AMP-forming) | H(+) + ATP + biotin <=> diphosphate(3-) + biotinyl-5'-AMP | intracellular | 6.2.1.11, 6.3.4.10, 6.3.4.11, 6.3.4.15, 6.3.4.9 | ECO26_5086 | -
6-Carboxyhyxanoate:CoA ligase (AMP-forming) | diphosphate(3-) + AMP + pimeloyl-CoA(5-) <=> CoA + pimelate(2-) + ATP | intracellular | 6.2.1.14 | MetaCyc_GCY7_930_MONOMER | -
7,8-Diaminononanoate:carbon-dioxide cyclo-ligase | 3 H(+) + dethiobiotin(1-) + ADP + phosphate <=> 7,8-diaminononanoate cation + CO(2) + ATP | intracellular | 6.3.3.3 | ECO26_0904 or ECO26_2296 or MetaCyc_GCY7_932_MONOMER or MetaCyc_GCY7_2359_MONOMER | -
6-Carboxyhexanoyl-CoA:L-alanine C-carboxyhexanoyltransferase (decarboxylating) | H(+) + L-alanine zwitterion + pimeloyl-CoA(5-) <=> 8-amino-7-oxononanoic acid zwitterion + CoA + CO(2) | intracellular | 2.3.1.47 | ECO26_0902 or ECO26_4086 or MetaCyc_GCY7_930_MONOMER or MetaCyc_GCY7_4216_MONOMER | -
S-Adenosyl-L-methionine:8-amino-7-oxononanoate aminotransferase | 8-amino-7-oxononanoic acid zwitterion + S-adenosyl-L-methionine <=> 7,8-diaminononanoate cation + S-adenosyl-4-methylthio-2-oxobutanoate | intracellular | 2.6.1.62 | ECO26_0900 or MetaCyc_GCY7_928_MONOMER | -
RXN-11484.c | 8-amino-7-oxononanoic acid zwitterion + CO(2) + holo-[acyl-carrier protein] <=> Pimelyl-[acyl-carrier protein] + L-alanine zwitterion | intracellular | 2.3.1.47 | ECO26_0902 or ECO26_4086 | -
pimelyl-[acyl-carrier protein] methyl ester hydrolase | Pimelyl-[acyl-carrier protein] + methanol <=> Pimelyl-[acyl-carrier protein] methyl ester + H2O | intracellular | 3.1.1.85 | ECO26_4500 | -
pimelyl-[acyl-carrier protein]-methyl-ester:NADP+ oxidoreductase | H(+) + NADPH + Enoylpimeloyl-[acp] methyl ester <=> Pimelyl-[acyl-carrier protein] methyl ester + NADP(+) | intracellular | 1.3.1.10 | ECO26_1855 | -
3-hydroxyglutaryl-[acp]-methyl-ester:NADP+ oxidoreductase | H(+) + NADPH + 3-Ketoglutaryl-[acp] methyl ester <=> NADP(+) + 3-Hydroxyglutaryl-[acp] methyl ester | intracellular | 1.1.1.100 | ECO26_1426 | -
3-hydroxyglutaryl-[acp]-methyl-ester hydro-lyase | H2O + Enoylglutaryl-[acp] methyl ester <=> 3-Hydroxyglutaryl-[acp] methyl ester | intracellular | 4.2.1.59 | ECO26_0182 | -
glutaryl-[acp]-methyl-ester:NADP+ oxidoreductase | H(+) + NADPH + Enoylglutaryl-[acp] methyl ester <=> NADP(+) + Glutaryl-[acp] methyl ester | intracellular | 1.3.1.10 | ECO26_1855 | -
glutaryl-[acp]-methyl-ester:malonyl-[acyl-carrier protein] C-acyltransferase (decarboxylating) | CO(2) + holo-[acyl-carrier protein] + 3-Ketopimeloyl-[acp] methyl ester <=> carboxyacetyl-[acyl-carrier protein] + Glutaryl-[acp] methyl ester | intracellular | 2.3.1.179, 2.3.1.41 | ECO26_3311 or ECO26_1428 | -
S-adenosyl-L-methionine:malonyl-CoA O-methyltransferase | H(+) + S-adenosyl-L-homocysteine + Malonyl-[acp] methyl ester <=> S-adenosyl-L-methionine + carboxyacetyl-[acyl-carrier protein] | intracellular | 2.1.1.197 | ECO26_0903 | -
dethiobiotin:sulfur sulfurtransferase | 2 H(+) + dethiobiotin(1-) + 2 S-adenosyl-L-methionine + 2 e(-) + a sulfur acceptor <=> biotin + 2 5'-deoxyadenosine + 2 L-methionine zwitterion | intracellular | 2.8.1.6 | ECO26_0901 | -
Biotin sulfoxide reductase | H2O + biotin + NADP(+) <=> H(+) + biotinate sulfoxide + NADPH | intracellular | 1.-.-.- | ECO26_5050 | -
malonyl-[acyl-carrier protein]-methyl-ester:malonyl-[acyl-carrier protein] C-acyltransferase | CO(2) + holo-[acyl-carrier protein] + 3-Ketoglutaryl-[acp] methyl ester <=> carboxyacetyl-[acyl-carrier protein] + Malonyl-[acp] methyl ester | intracellular | 2.3.1.179, 2.3.1.41 | ECO26_3311 or ECO26_1428 | -
3-hydroxypimeloyl-[acp]-methyl-ester:NADP+ oxidoreductase | H(+) + NADPH + 3-Ketopimeloyl-[acp] methyl ester <=> NADP(+) + 3-Hydroxypimeloyl-[acp] methyl ester | intracellular | 1.1.1.100 | ECO26_1426 | -
3-hydroxypimeloyl-[acp]-methyl-ester hydro-lyase | H2O + Enoylpimeloyl-[acp] methyl ester <=> 3-Hydroxypimeloyl-[acp] methyl ester | intracellular | 4.2.1.59 | ECO26_0182 | -

Genes: ECO26_5086, ECO26_0901, ECO26_0904, ECO26_2296, MetaCyc_GCY7_932_MONOMER, MetaCyc_GCY7_2359_MONOMER, ECO26_0900, MetaCyc_GCY7_928_MONOMER, ECO26_0902, ECO26_4086, MetaCyc_GCY7_930_MONOMER, MetaCyc_GCY7_4216_MONOMER, ECO26_4500, ECO26_0903, ECO26_1426, ECO26_0182, ECO26_1855, ECO26_3311, ECO26_1428, ECO26_5050

Subsystem: Biotin metabolism